# Metabolic pathways - Larus michahellis (yellow-legged gull) (part 6 of 11)
KEGG pathway lmic01100
Organism: Larus michahellis (yellow-legged gull) (Eukaryotes > Animals > Birds > other Neoaves)
Projected from a reference pathway through KEGG orthologs, so not all of it need apply to this organism.
Only part of this genome's gene assignments is listed here.

[Further reactions]
Uridine <=> alpha-D-Ribose 1-phosphate. Uridine + Orthophosphate <=> Uracil + alpha-D-Ribose 1-phosphate (R01876, EC 2.4.2.3). Catalysed by uridine phosphorylase: UPP1 (141739300), UPP2 (141746263).
FMN <=> FAD. ATP + FMN <=> Diphosphate + FAD (R00161, EC 2.7.7.2). Catalysed by FAD synthetase: FLAD1 (141734481).
L-Cystathionine <=> L-Homocysteine. L-Cystathionine + H2O <=> L-Homocysteine + Ammonia + Pyruvate (R01286, EC 4.4.1.13). Catalysed by kynurenine---oxoglutarate transaminase / cysteine-S-conjugate beta-lyase / glutamine---phenylpyruvate transaminase: KYAT3 (141747966), KYAT1 (141751804).
L-Homocysteine <=> L-Methionine. 5-Methyltetrahydrofolate + L-Homocysteine <=> Tetrahydrofolate + L-Methionine (R00946, EC 2.1.1.13). Catalysed by 5-methyltetrahydrofolate--homocysteine methyltransferase: MTR (141740775).
Cob(II)yrinate a,c diamide <=> Adenosyl cobyrinate a,c diamide. 2 ATP + 2 Cob(II)yrinate a,c diamide + [Reduced NADPH---hemoprotein reductase] <=> 2 Triphosphate + 2 Adenosyl cobyrinate a,c diamide + [Oxidized NADPH---hemoprotein reductase] (R12184, EC 2.5.1.17). Catalysed by cob(I)alamin adenosyltransferase: MMAB (141750805).
5-Carboxy-2-pentenoyl-CoA <=> (3S)-3-Hydroxyadipyl-CoA. 5-Carboxy-2-pentenoyl-CoA + H2O <=> (3S)-3-Hydroxyadipyl-CoA (R06942, EC 4.2.1.17). Catalysed by enoyl-CoA hydratase: ECHS1; enoyl-CoA hydratase / 3-hydroxyacyl-CoA dehydrogenase / 3,2-trans-enoyl-CoA isomerase: EHHADH; enoyl-CoA hydratase / long-chain 3-hydroxyacyl-CoA dehydrogenase: HADHA.
(3S)-3-Hydroxyadipyl-CoA <=> 3-Oxoadipyl-CoA. (3S)-3-Hydroxyadipyl-CoA + NAD+ <=> 3-Oxoadipyl-CoA + NADH + H+ (R06941, EC 1.1.1.35). Catalysed by 3-hydroxyacyl-CoA dehydrogenase: HADH; enoyl-CoA hydratase / 3-hydroxyacyl-CoA dehydrogenase / 3,2-trans-enoyl-CoA isomerase: EHHADH.
Oxaloacetate <=> L-Aspartate. L-Aspartate + 2-Oxoglutarate <=> Oxaloacetate + L-Glutamate (R00355, EC 2.6.1.1). Catalysed by aspartate aminotransferase, cytoplasmic: GOT1; aspartate aminotransferase, mitochondrial: GOT2.
7,8-Dihydroneopterin 3'-triphosphate <=> 6-Carboxy-5,6,7,8-tetrahydropterin. 7,8-Dihydroneopterin 3'-triphosphate + H2O <=> 6-Carboxy-5,6,7,8-tetrahydropterin + Acetaldehyde + Triphosphate (R09959, EC 4.1.2.50). Catalysed by 6-pyruvoyltetrahydropterin/6-carboxytetrahydropterin synthase: PTS.
Acetate <=> Acetyl-CoA. ATP + Acetate + CoA <=> AMP + Diphosphate + Acetyl-CoA (R00235, EC 6.2.1.1). Catalysed by acetyl-CoA synthetase: ACSS1 (141740315), 141742589, ACSS2 (141750436).
Formate + Tetrahydrofolate <=> 10-Formyltetrahydrofolate. Tetrahydrofolate + Formate + ATP <=> ADP + Orthophosphate + 10-Formyltetrahydrofolate (R00943, EC 6.3.4.3). Catalysed by monofunctional C1-tetrahydrofolate synthase, mitochondrial: MTHFD1L (141740907).
2-Oxo-3-hydroxy-4-phosphobutanoate <=> O-Phospho-4-hydroxy-L-threonine. O-Phospho-4-hydroxy-L-threonine + 2-Oxoglutarate <=> 2-Oxo-3-hydroxy-4-phosphobutanoate + L-Glutamate (R05085, EC 2.6.1.52). Catalysed by phosphoserine aminotransferase: PSAT1.
Thiamin monophosphate <=> Thiamine. Thiamin monophosphate + H2O <=> Thiamine + Orthophosphate (R02135, EC 3.1.3.1). Catalysed by alkaline phosphatase: 141744582.
Thiamine <=> Thiamin diphosphate. ATP + Thiamine <=> AMP + Thiamin diphosphate (R00619, EC 2.7.6.2). Catalysed by thiamine pyrophosphokinase: TPK1 (141739080).
L-Tryptophan <=> Tryptamine. L-Tryptophan <=> Tryptamine + CO2 (R00685, EC 4.1.1.105, 4.1.1.28). Catalysed by aromatic-L-amino-acid/L-tryptophan decarboxylase: DDC.
17alpha-Hydroxypregnenolone <=> 17alpha-Hydroxyprogesterone. 17alpha-Hydroxypregnenolone + NAD+ <=> 17alpha-Hydroxyprogesterone + NADH + H+ (R03327, EC 1.1.1.145, 5.3.3.1). Catalysed by 3beta-hydroxy-Delta5-steroid dehydrogenase / steroid Delta-isomerase: 141745467.
5alpha-Pregnane-3alpha,17alpha-diol-20-one <=> Androsterone. 5alpha-Pregnane-3alpha,17alpha-diol-20-one + [Reduced NADPH---hemoprotein reductase] + Oxygen <=> Androsterone + Acetate + [Oxidized NADPH---hemoprotein reductase] + H2O (R13218, EC 1.14.14.32). Catalysed by steroid 17alpha-monooxygenase / 17alpha-hydroxyprogesterone deacetylase: CYP17A1.
Androstan-3alpha,17beta-diol <=> Dihydrotestosterone. Androstan-3alpha,17beta-diol + NAD+ <=> Dihydrotestosterone + NADH + H+ (R04330, EC 1.1.1.-). Catalysed by 11-cis-retinol dehydrogenase / 3alpha-hydroxysteroid dehydrogenase: RDH5 (141733989).
Urate <=> 5-Hydroxyisourate. Urate + Oxygen + H2O <=> 5-Hydroxyisourate + Hydrogen peroxide (R02106, EC 1.7.3.3). Catalysed by urate oxidase: 141747846.
L-Threonine <=> 2-Oxobutanoate. L-Threonine <=> 2-Oxobutanoate + Ammonia (R00996, EC 4.3.1.19). Catalysed by threonine dehydratase: 141744426; L-serine/L-threonine ammonia-lyase: SDSL.
L-Tyrosine <=> Tyramine. L-Tyrosine <=> Tyramine + CO2 (R00736, EC 4.1.1.28). Catalysed by aromatic-L-amino-acid/L-tryptophan decarboxylase: DDC.
Ammonia <=> L-Glutamine. ATP + L-Glutamate + Ammonia <=> ADP + Orthophosphate + L-Glutamine (R00253, EC 6.3.1.2). Catalysed by glutamine synthetase: GLUL (141747851), 141751537.
(2R)-3-Sulfolactate <=> 3-Sulfopyruvate. (2R)-3-Sulfolactate + NAD+ <=> 3-Sulfopyruvate + NADH + H+ (R07136, EC 1.1.1.37). Catalysed by malate dehydrogenase: MDH1; malate dehydrogenase: MDH2.
N-Acetylornithine <=> L-Ornithine. N-Acetylornithine + H2O <=> Acetate + L-Ornithine (R00669, EC 3.5.1.14). Catalysed by aminoacylase: ACY1 (141749352).
L-Aspartate <=> beta-Alanine. L-Aspartate <=> beta-Alanine + CO2 (R00489, EC 4.1.1.15). Catalysed by glutamate decarboxylase: GAD2, GAD1.
Acetoacetate <=> (R)-3-Hydroxybutanoate. (R)-3-Hydroxybutanoate + NAD+ <=> Acetoacetate + NADH + H+ (R01361, EC 1.1.1.30). Catalysed by 3-hydroxybutyrate dehydrogenase: BDH1 (141744385), 141744386.
3-Aminopropanal <=> beta-Alanine. 3-Aminopropanal + NAD+ + H2O <=> beta-Alanine + NADH + H+ (R00904, EC 1.2.1.3, 1.2.1.5). Catalysed by aldehyde dehydrogenase (NAD(P)+): 141742940; aldehyde dehydrogenase family 9 member A1: ALDH9A1 (141747053); aldehyde dehydrogenase family 7 member A1: ALDH7A1.
dTDP-glucose <=> dTDP-4-oxo-6-deoxy-D-glucose. dTDP-glucose <=> dTDP-4-oxo-6-deoxy-D-glucose + H2O (R06513, EC 4.2.1.46). Catalysed by dTDP-glucose 4,6-dehydratase: TGDS (141733123).
N-Acetyl-alpha-D-galactosamine 1-phosphate <=> UDP-N-acetyl-D-galactosamine. UTP + N-Acetyl-alpha-D-galactosamine 1-phosphate <=> Diphosphate + UDP-N-acetyl-D-galactosamine (R10183, EC 2.7.7.83). Catalysed by UDP-N-acetylglucosamine/UDP-N-acetylgalactosamine diphosphorylase: UAP1, UAP1L1.
Glycerone <=> Glycerone phosphate. ATP + Glycerone <=> ADP + Glycerone phosphate (R01011, EC 2.7.1.29). Catalysed by triose/dihydroxyacetone kinase / FAD-AMP lyase (cyclizing): TKFC (141742938).
L-Arginine <=> Agmatine. L-Arginine <=> Agmatine + CO2 (R00566, EC 4.1.1.19). Catalysed by arginine decarboxylase: AZIN2 (141733049).
N4-Acetylaminobutanal <=> 4-Acetamidobutanoate. N4-Acetylaminobutanal + NAD+ + H2O <=> 4-Acetamidobutanoate + NADH + H+ (R05050, EC 1.2.1.3). Catalysed by aldehyde dehydrogenase family 9 member A1: ALDH9A1; aldehyde dehydrogenase family 7 member A1: ALDH7A1.
(S)-Malate <=> Pyruvate + CO2. (S)-Malate + NADP+ <=> Pyruvate + CO2 + NADPH + H+ (R00216, EC 1.1.1.40). Catalysed by malate dehydrogenase (oxaloacetate-decarboxylating)(NADP+): ME3 (141737570), ME1 (141741191).
Sulfate <=> Adenylyl sulfate. ATP + Sulfate <=> Diphosphate + Adenylyl sulfate (R00529, EC 2.7.7.4). Catalysed by 3'-phosphoadenosine 5'-phosphosulfate synthase: PAPSS2 (141745238).
Adenylyl sulfate <=> 3'-Phosphoadenylyl sulfate. ATP + Adenylyl sulfate <=> ADP + 3'-Phosphoadenylyl sulfate (R00509, EC 2.7.1.25). Catalysed by 3'-phosphoadenosine 5'-phosphosulfate synthase: PAPSS2.
Phenylpyruvate <=> L-Phenylalanine. L-Phenylalanine + 2-Oxoglutarate <=> Phenylpyruvate + L-Glutamate (R00694, EC 2.6.1.1, 2.6.1.5). Catalysed by tyrosine aminotransferase: TAT; aspartate aminotransferase, cytoplasmic: GOT1; aspartate aminotransferase, mitochondrial: GOT2.
Vitamin D3 <=> Calcidiol. Calcidiol + [Oxidized NADPH---hemoprotein reductase] + H2O <=> Vitamin D3 + [Reduced NADPH---hemoprotein reductase] + Oxygen (R03611, EC 1.14.14.24). Catalysed by vitamin D 25-hydroxylase: CYP2R1 (141742759).
alpha-D-Glucose 6-phosphate <=> D-Glucose 1-phosphate. D-Glucose 1-phosphate <=> alpha-D-Glucose 6-phosphate (R00959, EC 5.4.2.2). Catalysed by phosphoglucomutase: PGM1; phosphoglucomutase / phosphopentomutase: PGM2 (141743503).
Phosphatidylserine <=> Phosphatidylethanolamine. Phosphatidylserine <=> Phosphatidylethanolamine + CO2 (R02055, EC 4.1.1.65). Catalysed by phosphatidylserine decarboxylase: PISD (141750847).
D-Mannose 6-phosphate <=> 3-Deoxy-D-glycero-D-galacto-non-2-ulopyranosonate 9-phosphate. Phosphoenolpyruvate + D-Mannose 6-phosphate + H2O <=> 3-Deoxy-D-glycero-D-galacto-non-2-ulopyranosonate 9-phosphate + Orthophosphate (R11439, EC 2.5.1.132). Catalysed by sialic acid synthase: NANS.
3-Deoxy-D-glycero-D-galacto-non-2-ulopyranosonate <=> CMP-3-deoxy-D-glycero-D-galacto-non-2-ulopyranosonate. CTP + 3-Deoxy-D-glycero-D-galacto-non-2-ulopyranosonate <=> Diphosphate + CMP-3-deoxy-D-glycero-D-galacto-non-2-ulopyranosonate (R11441, EC 2.7.7.92). Catalysed by N-acylneuraminate/3-deoxy-D-glycero-D-galacto-nononate cytidylyltransferase: CMAS.
UDP-glucuronate <=> UDP-D-xylose. UDP-glucuronate <=> UDP-D-xylose + CO2 (R01384, EC 4.1.1.35). Catalysed by UDP-glucuronate decarboxylase: UXS1 (141732053).
myo-Inositol <=> D-Glucuronate. myo-Inositol + Oxygen <=> D-Glucuronate + H2O (R01184, EC 1.13.99.1). Catalysed by inositol oxygenase: MIOX (141738030).
N-Acetyl-D-glucosamine <=> N-Acetyl-D-glucosamine 6-phosphate. ATP + N-Acetyl-D-glucosamine <=> ADP + N-Acetyl-D-glucosamine 6-phosphate (R01201, EC 2.7.1.59). Catalysed by N-acetylglucosamine kinase: NAGK (141743908).
Lc3Cer <=> Paragloboside. UDP-D-galactose + Lc3Cer <=> UDP + Paragloboside (R05977, EC 2.4.1.275, 2.4.1.-). Catalysed by beta-1,4-galactosyltransferase 1: B4GALT1; beta-1,4-galactosyltransferase 2: B4GALT2; beta-1,4-galactosyltransferase 3: B4GALT3, 141746177; beta-1,4-galactosyltransferase 4: B4GALT4 (141746196).
L-Fucose 1-phosphate <=> GDP-L-fucose. GTP + L-Fucose 1-phosphate <=> Diphosphate + GDP-L-fucose (R01951, EC 2.7.7.30). Catalysed by fucose-1-phosphate guanylyltransferase: FPGT (141747979).
Hexadecanoic acid <=> Palmitoyl-CoA. ATP + Hexadecanoic acid + CoA <=> AMP + Palmitoyl-CoA + Diphosphate (R01280, EC 6.2.1.3). Catalysed by long-chain-fatty-acid---CoA ligase: ACSL1 (141743632), ACSL5 (141744668), ACSL3 (141744698), ACSL4 (141748607), ACSL6 (141749659); long-chain-fatty-acid---CoA ligase: ACSBG2 (141734092), ACSBG1 (141748293).
Ubiquinone + NADH + H+ => Ubiquinol + NAD+. Ubiquinone + NADH + H+ + 4 H+ <=> Ubiquinol + NAD+ + 4 H+ (R11945, EC 7.1.1.2). Catalysed by NADH dehydrogenase (ubiquinone) Fe-S protein 1: NDUFS1 (141745943); NADH dehydrogenase (ubiquinone) Fe-S protein 2: NDUFS2 (141734640); NADH dehydrogenase (ubiquinone) Fe-S protein 3: NDUFS3 (141742352); NADH dehydrogenase (ubiquinone) Fe-S protein 7: NDUFS7 (141734162); NADH dehydrogenase (ubiquinone) Fe-S protein 8: NDUFS8 (141742961); NADH dehydrogenase (ubiquinone) flavoprotein 1: NDUFV1 (141742945); NADH dehydrogenase (ubiquinone) flavoprotein 2: NDUFV2 (141739430).
Ubiquinone + Succinate <=> Ubiquinol + Fumarate (R13223, EC 1.3.5.1). Catalysed by succinate dehydrogenase (ubiquinone) flavoprotein subunit: SDHA; succinate dehydrogenase (ubiquinone) iron-sulfur subunit: SDHB.
D-Ribose 5-phosphate <=> 5-Phospho-alpha-D-ribose 1-diphosphate. ATP + D-Ribose 5-phosphate <=> AMP + 5-Phospho-alpha-D-ribose 1-diphosphate (R01049, EC 2.7.6.1). Catalysed by ribose-phosphate pyrophosphokinase: PRPS1 (141748572), PRPS2 (141750746).
(Glc)3 (GlcNAc)2 (Man)9 (PP-Dol)1 + Protein asparagine <=> Dolichyl diphosphate + (Glc)3 (GlcNAc)2 (Man)9 (Asn)1. Protein asparagine + G00008 <=> Dolichyl diphosphate + G00009 (R05976, EC 2.4.99.18). Catalysed by dolichyl-diphosphooligosaccharide---protein glycosyltransferase subunit 4: OST4 (141741483); dolichyl-diphosphooligosaccharide---protein glycosyltransferase: STT3A (141732377), STT3B (141738921); dolichyl-diphosphooligosaccharide---protein glycosyltransferase subunit 1 (ribophorin I): RPN1 (141749291); dolichyl-diphosphooligosaccharide---protein glycosyltransferase subunit 2 (ribophorin II): RPN2 (141750183); dolichyl-diphosphooligosaccharide---protein glycosyltransferase subunit DDOST/WBP1: DDOST (141732141).
ADP + Orthophosphate <=> ATP + H2O. ATP + H2O <=> ADP + Orthophosphate (R00086, EC 3.6.1.15, 3.6.1.5, 3.6.1.-). Catalysed by adenosinetriphosphatase: ENTPD2 (141751525); apyrase: ENTPD3 (141738940), ENTPD1 (141744965), ENTPD8 (141751545), 141751547, 141751557; nucleoside-triphosphatase: NTPCR (141740804).
Malonyl-[acyl-carrier protein] + Hexadecanoyl-[acp] <=> 3-Oxostearoyl-[acp]. Hexadecanoyl-[acp] + Malonyl-[acyl-carrier protein] <=> 3-Oxostearoyl-[acp] + Acyl-carrier protein + CO2 (R07762, EC 2.3.1.179, 2.3.1.199). Catalysed by 3-oxoacyl-[acyl-carrier-protein] synthase II: OXSM; elongation of very long chain fatty acids protein 6: ELOVL6 (141744076).
Octanoyl-[acp] <=> Octanoic acid. Octanoyl-[acp] + H2O <=> Acyl-carrier protein + Octanoic acid (R08157, EC 3.1.2.21). Catalysed by medium-chain acyl-[acyl-carrier-protein] hydrolase: OLAH.
Decanoyl-[acp] <=> Decanoic acid. Decanoyl-[acp] + H2O <=> Acyl-carrier protein + Decanoic acid (R08158, EC 3.1.2.21). Catalysed by medium-chain acyl-[acyl-carrier-protein] hydrolase: OLAH.
Tetradecanoyl-[acp] <=> Tetradecanoic acid. Tetradecanoyl-[acp] + H2O <=> Acyl-carrier protein + Tetradecanoic acid (R08159, EC 3.1.2.14). Catalysed by fatty acid synthase, animal type: FASN.
Hexadecanoyl-[acp] <=> Hexadecanoic acid. Hexadecanoyl-[acp] + H2O <=> Acyl-carrier protein + Hexadecanoic acid (R01706, EC 2.3.1.85). Catalysed by fatty acid synthase, animal type: FASN.
Hexadecanoic acid <=> Palmitoyl-CoA. Palmitoyl-CoA + H2O <=> CoA + Hexadecanoic acid (R01274, EC 3.1.2.2, 3.1.2.22). Catalysed by acyl-coenzyme A thioesterase 1/2/4: 141742413; palmitoyl-protein thioesterase: PPT1 (141733207); acyl-coenzyme A thioesterase 7: ACOT7 (141732078).
Links Retinyl palmitate and Hexadecanoic acid + Retinol. Retinyl palmitate + H2O <=> Retinol + Hexadecanoic acid (R02368, EC 3.1.1.-). Catalysed by patatin-like phospholipase domain-containing protein 4: PNPLA4 (141750923).
Retinol <=> Retinal. Retinol + NAD+ <=> Retinal + NADH + H+ (R02124, EC 1.1.1.1, 1.1.1.105). Catalysed by S-(hydroxymethyl)glutathione dehydrogenase / alcohol dehydrogenase: 141744161; retinol dehydrogenase 16: 141734046; alcohol dehydrogenase 1/7: 141744159; dehydrogenase/reductase SDR family member 7C: DHRS7C (141751112).
Retinal <=> beta-Carotene. beta-Carotene + Oxygen <=> 2 Retinal (R00032, EC 1.13.11.63). Catalysed by beta-carotene 15,15'-dioxygenase: BCO1 (141741790).
Retinal <=> Retinoate. Retinal + NAD+ + H2O <=> Retinoate + NADH + H+ (R02123, EC 1.2.1.36). Catalysed by retinal dehydrogenase: ALDH1A1 (141736397), ALDH1A2 (141748901), ALDH1A3 (141749060).
Retinoate <=> all-trans-4-Hydroxyretinoic acid. Retinoate + [Reduced NADPH---hemoprotein reductase] + Oxygen <=> all-trans-4-Hydroxyretinoic acid + [Oxidized NADPH---hemoprotein reductase] + H2O (R08392, EC 1.14.14.-). Catalysed by cytochrome P450 family 26 subfamily A: CYP26A1 (141745048); cytochrome P450 family 26 subfamily B: CYP26B1 (141743914); cytochrome P450 family 26 subfamily C: CYP26C1 (141745375).
Retinal <=> Retinoate. Retinal + Oxygen + H2O <=> Retinoate + Hydrogen peroxide (R02125, EC 1.2.3.1). Catalysed by aldehyde oxidase: 141746716.
Links Retinyl ester and 11-cis-Retinol. Retinyl ester + H2O <=> 11-cis-Retinol + Fatty acid (R08388, EC 3.1.1.64). Catalysed by retinoid isomerohydrolase / lutein isomerase: RPE65 (141747077).
11-cis-Retinol <=> 11-cis-Retinyl palmitate. Palmitoylphosphatidylcholine + 11-cis-Retinol <=> 11-cis-Retinyl palmitate + 2-Acyl-sn-glycero-3-phosphocholine (R08389, EC 2.3.1.135). Catalysed by phosphatidylcholine-retinol O-acyltransferase: LRAT (141743847).
Retinol <=> Retinal. Retinol + NADP+ <=> Retinal + NADPH + H+ (R08379, EC 1.1.1.300, 1.1.1.-). Catalysed by short-chain dehydrogenase/reductase 3: DHRS3 (141751954); retinol dehydrogenase 8: RDH8 (141734879); retinol dehydrogenase 10: RDH10 (141739617); retinol dehydrogenase 12: 141742487.
Links Retinol and Retinyl ester. Phosphatidylcholine + Retinol <=> 2-Acyl-sn-glycero-3-phosphocholine + Retinyl ester (R08387, EC 2.3.1.135). Catalysed by phosphatidylcholine-retinol O-acyltransferase: LRAT.
CoA <=> Acyl-carrier protein. CoA + Apo-[acyl-carrier protein] <=> Adenosine 3',5'-bisphosphate + Acyl-carrier protein (R01625, EC 2.7.8.-). Catalysed by 4'-phosphopantetheinyl transferase: AASDHPPT (141736443).
Pantetheine 4'-phosphate <=> Dephospho-CoA. Dephospho-CoA + H2O <=> Pantetheine 4'-phosphate + AMP (R03036, EC 3.6.1.9). Catalysed by ectonucleotide pyrophosphatase/phosphodiesterase family member 1/3: ENPP1 (141740994), ENPP3 (141740995).
Acetyl-CoA <=> Malonyl-CoA. Malonyl-CoA <=> Acetyl-CoA + CO2 (R00233, EC 4.1.1.9). Catalysed by malonyl-CoA decarboxylase: MLYCD (141741775).
Malonyl-CoA <=> Very-long-chain 3-oxoacyl-CoA. Very-long-chain acyl-CoA + Malonyl-CoA <=> Very-long-chain 3-oxoacyl-CoA + CO2 + CoA (R10825, EC 2.3.1.199). Catalysed by elongation of very long chain fatty acids protein 6: ELOVL6; elongation of very long chain fatty acids protein 2: ELOVL2 (141739181); elongation of very long chain fatty acids protein 5: ELOVL5 (141741270); elongation of very long chain fatty acids protein 4: ELOVL4 (141741202), 141744151; elongation of very long chain fatty acids protein 7: ELOVL7 (141736468).
Acetoacetyl-CoA <=> Acetoacetate. Succinyl-CoA + Acetoacetate <=> Succinate + Acetoacetyl-CoA (R00410, EC 2.8.3.5). Catalysed by 3-oxoacid CoA-transferase: OXCT1 (141736576).
Acetoacetyl-CoA <=> Acetoacetate. ATP + Acetoacetate + CoA <=> AMP + Diphosphate + Acetoacetyl-CoA (R01357, EC 6.2.1.16). Catalysed by acetoacetyl-CoA synthetase: AACS (141750789).
Cholesterol <=> Cholesterol sulfate. Cholesterol + Sulfate <=> Cholesterol sulfate + H2O (R08941, EC 3.1.6.2). Catalysed by steryl-sulfatase: STS (141750935).
Cholesterol <=> Cholesterol sulfate. Cholesterol + 3'-Phosphoadenylyl sulfate <=> Cholesterol sulfate + Adenosine 3',5'-bisphosphate (R08977, EC 2.8.2.2). Catalysed by alcohol sulfotransferase: SULT2B1 (141735062).
Cholesterol <=> 7-Dehydrocholesterol. Cholesterol + Oxygen + NADH + H+ <=> 7-Dehydrocholesterol + NAD+ + 2 H2O (R11007, EC 1.14.19.21). Catalysed by cholesterol 7-desaturase: 141751611.
Cholesterol <=> 7-Dehydrocholesterol. Cholesterol + Oxygen + NADPH + H+ <=> 7-Dehydrocholesterol + NADP+ + 2 H2O (R11008, EC 1.14.19.21). Catalysed by cholesterol 7-desaturase: 141751611.
3alpha,7alpha-Dihydroxy-5beta-cholestane <=> 3alpha,7alpha,12alpha-Trihydroxy-5beta-cholestane. 3alpha,7alpha-Dihydroxy-5beta-cholestane + [Reduced NADPH---hemoprotein reductase] + Oxygen <=> 3alpha,7alpha,12alpha-Trihydroxy-5beta-cholestane + [Oxidized NADPH---hemoprotein reductase] + H2O (R07204, EC 1.14.14.139). Catalysed by sterol 12-alpha-hydroxylase: CYP8B1.
Episterol <=> 5,7,24(28)-Ergostatrienol. Episterol + 2 Ferrocytochrome b5 + Oxygen + 2 H+ <=> 5,7,24(28)-Ergostatrienol + 2 Ferricytochrome b5 + 2 H2O (R07505). Catalysed by Delta7-sterol 5-desaturase: SC5D.
24-Methylenecholesterol <=> 24-epi-Campesterol. 24-Methylenecholesterol + NADPH + H+ <=> 24-epi-Campesterol + NADP+ (R11096, EC 1.3.1.-). Catalysed by Delta24-sterol reductase: DHCR24.
beta-Alanine <=> beta-Alanyl-L-lysine. ATP + L-Lysine + beta-Alanine <=> ADP + Orthophosphate + beta-Alanyl-L-lysine (R00910, EC 6.3.2.11). Catalysed by carnosine synthase: CARNS1 (141742912).
beta-Alanine <=> Carnosine. ATP + L-Histidine + beta-Alanine <=> ADP + Orthophosphate + Carnosine (R01164, EC 6.3.2.11). Catalysed by carnosine synthase: CARNS1.
Carnosine <=> beta-Alanyl-N(pi)-methyl-L-histidine. S-Adenosyl-L-methionine + Carnosine <=> S-Adenosyl-L-homocysteine + beta-Alanyl-N(pi)-methyl-L-histidine (R02144, EC 2.1.1.22). Catalysed by carnosine N-methyltransferase: 141735514, CARNMT1 (141735877).
beta-Alanine <=> Carnosine. Carnosine + H2O <=> beta-Alanine + L-Histidine (R01166, EC 3.4.13.18, 3.4.13.20). Catalysed by beta-Ala-His dipeptidase: CNDP1 (141738395); cytosolic nonspecific dipeptidase: CNDP2 (141739381).
beta-Alanine + N(pi)-Methyl-L-histidine <=> beta-Alanyl-N(pi)-methyl-L-histidine. ATP + N(pi)-Methyl-L-histidine + beta-Alanine <=> ADP + Orthophosphate + beta-Alanyl-N(pi)-methyl-L-histidine (R03286, EC 6.3.2.11). Catalysed by carnosine synthase: CARNS1.
beta-Alanine + N(pi)-Methyl-L-histidine <=> beta-Alanyl-N(pi)-methyl-L-histidine. beta-Alanyl-N(pi)-methyl-L-histidine + H2O <=> beta-Alanine + N(pi)-Methyl-L-histidine (R03288, EC 3.4.13.20). Catalysed by beta-Ala-His dipeptidase: CNDP1.
3-Oxopropanoate <=> beta-Alanine. beta-Alanine + 2-Oxoglutarate <=> 3-Oxopropanoate + L-Glutamate (R00908, EC 2.6.1.19). Catalysed by 4-aminobutyrate aminotransferase / (S)-3-amino-2-methylpropionate transaminase: ABAT.
Propanoyl-CoA <=> (S)-Methylmalonyl-CoA. (S)-Methylmalonyl-CoA <=> Propanoyl-CoA + CO2 (R00923, EC 4.1.1.-). Catalysed by ethylmalonyl-CoA/methylmalonyl-CoA decarboxylase: ECHDC1 (141741011).
Methylmalonate <=> (R)-Methylmalonyl-CoA. Methylmalonate + CoA + ATP <=> (R)-Methylmalonyl-CoA + AMP + Diphosphate (R03383, EC 6.2.1.-). Catalysed by malonyl-CoA/methylmalonyl-CoA synthetase: ACSF3 (141741724).
Propanoyl-CoA <=> 2-Methylacetoacetyl-CoA. Propanoyl-CoA + Acetyl-CoA <=> CoA + 2-Methylacetoacetyl-CoA (R00927, EC 2.3.1.16). Catalysed by acetyl-CoA acyltransferase 2: ACAA2; acetyl-CoA acyltransferase: HADHB; acetyl-CoA acyltransferase 1: ACAA1.
Propanoyl-CoA <=> Enzyme N6-(S-propyldihydrolipoyl)lysine. Propanoyl-CoA + Enzyme N6-(dihydrolipoyl)lysine <=> CoA + Enzyme N6-(S-propyldihydrolipoyl)lysine (R10998, EC 2.3.1.168). Catalysed by 2-oxoisovalerate dehydrogenase E2 component (dihydrolipoyl transacylase): DBT.
L-Glutamate <=> L-Glutamine. L-Glutamine + H2O <=> L-Glutamate + Ammonia (R00256, EC 3.5.1.2, 6.3.5.5). Catalysed by glutaminase: GLS (141746895); carbamoyl-phosphate synthase / aspartate carbamoyltransferase / dihydroorotase: CAD.
2-Oxoglutaramate <=> 2-Oxoglutarate. 2-Oxoglutaramate + H2O <=> 2-Oxoglutarate + Ammonia (R00269, EC 3.5.1.3). Catalysed by omega-amidase: NIT2 (141746701).
2-Oxoglutarate <=> L-Glutamate. L-Glutamate + NAD+ + H2O <=> 2-Oxoglutarate + Ammonia + NADH + H+ (R00243, EC 1.4.1.3). Catalysed by glutamate dehydrogenase (NAD(P)+): GLUD1, 141749765.
Glycine + 2-Oxoglutarate <=> Glyoxylate + L-Glutamate. Glycine + H2O + Oxygen <=> Glyoxylate + Ammonia + Hydrogen peroxide (R00366, EC 1.4.3.3). Catalysed by D-amino-acid oxidase: DAO (141750741).
Glyoxylate <=> Glycolate. Glycolate + NADP+ <=> Glyoxylate + NADPH + H+ (R00465, EC 1.1.1.79). Catalysed by glyoxylate/hydroxypyruvate reductase: GRHPR.
Glyoxylate <=> (4R)-4-Hydroxy-2-oxoglutarate. (4R)-4-Hydroxy-2-oxoglutarate <=> Pyruvate + Glyoxylate (R00471, EC 4.1.3.16). Catalysed by 4-hydroxy-2-oxoglutarate aldolase: HOGA1 (141744616).
(4R)-4-Hydroxy-2-oxoglutarate <=> L-erythro-4-Hydroxyglutamate. L-erythro-4-Hydroxyglutamate + 2-Oxoglutarate <=> (4R)-4-Hydroxy-2-oxoglutarate + L-Glutamate (R05052, EC 2.6.1.1). Catalysed by aspartate aminotransferase, cytoplasmic: GOT1; aspartate aminotransferase, mitochondrial: GOT2.
L-Serine + Glyoxylate <=> Glycine + Hydroxypyruvate. L-Serine + Pyruvate <=> Hydroxypyruvate + L-Alanine (R00585, EC 2.6.1.51). Catalysed by alanine-glyoxylate transaminase / serine-glyoxylate transaminase / serine-pyruvate transaminase: AGXT.
Pyridoxine <=> Pyridoxine phosphate. ATP + Pyridoxine <=> ADP + Pyridoxine phosphate (R01909, EC 2.7.1.35). Catalysed by pyridoxine kinase: PDXK (141749499).
Pyridoxine <=> Pyridoxine phosphate. Pyridoxine + Orthophosphate <=> Pyridoxine phosphate + H2O (R01911, EC 3.1.3.74). Catalysed by pyridoxal phosphatase: PDXP (141740573); pyridoxal phosphate phosphatase PHOSPHO2: PHOSPHO2 (141746933).
Hydroxypyruvate <=> 2-Hydroxy-3-oxopropanoate (R01394, EC 5.3.1.22). Catalysed by hydroxypyruvate isomerase: HYI (141747030).
Glycine <=> L-2-Amino-3-oxobutanoic acid. Acetyl-CoA + Glycine <=> CoA + L-2-Amino-3-oxobutanoic acid (R00371, EC 2.3.1.29). Catalysed by glycine C-acetyltransferase: GCAT (141740547).
Glycine <=> L-Threonine. L-Threonine <=> Glycine + Acetaldehyde (R00751, EC 4.1.2.48). Catalysed by threonine aldolase: 141751065.
L-Threonine <=> L-2-Amino-3-oxobutanoic acid. L-Threonine + NAD+ <=> L-2-Amino-3-oxobutanoic acid + NADH + H+ (R01465, EC 1.1.1.103). Catalysed by threonine 3-dehydrogenase: 141741430.
L-Aspartate <=> N-Acetyl-L-aspartate. Acetyl-CoA + L-Aspartate <=> CoA + N-Acetyl-L-aspartate (R00487, EC 2.3.1.17). Catalysed by aspartate N-acetyltransferase: ASPNAT (141743386).
L-Aspartate <=> N-Acetyl-L-aspartate. N-Acetyl-L-aspartate + H2O <=> Acetate + L-Aspartate (R00488, EC 3.5.1.15). Catalysed by aspartoacylase: ASPA (141746871).
D-Aspartate <=> Oxaloacetate. D-Aspartate + H2O + Oxygen <=> Oxaloacetate + Ammonia + Hydrogen peroxide (R00359, EC 1.4.3.1). Catalysed by D-aspartate oxidase: DDO (141741081).
Acetate <=> Acetyl-CoA. Acetyl-CoA + H2O <=> CoA + Acetate (R00227, EC 3.1.2.1). Catalysed by acetyl-CoA hydrolase: ACOT12 (141736339).
Acetate <=> Acetyl adenylate. ATP + Acetate <=> Diphosphate + Acetyl adenylate (R00316, EC 6.2.1.1). Catalysed by acetyl-CoA synthetase: ACSS1, 141742589, ACSS2.
Acetyl adenylate <=> Acetyl-CoA. Acetyl adenylate + CoA <=> AMP + Acetyl-CoA (R00236, EC 6.2.1.1). Catalysed by acetyl-CoA synthetase: ACSS1, 141742589, ACSS2.
Acetaldehyde <=> Acetate. Acetaldehyde + NAD+ + H2O <=> Acetate + NADH + H+ (R00710, EC 1.2.1.3). Catalysed by aldehyde dehydrogenase family 9 member A1: ALDH9A1; aldehyde dehydrogenase family 7 member A1: ALDH7A1.
Acetaldehyde <=> Acetate. Acetaldehyde + NADP+ + H2O <=> Acetate + NADPH + H+ (R00711, EC 1.2.1.5). Catalysed by aldehyde dehydrogenase (NAD(P)+): 141742940.
Pyruvate <=> (R)-Lactate. (R)-Lactate + 2 Ferricytochrome c <=> Pyruvate + 2 Ferrocytochrome c + 2 H+ (R00197, EC 1.1.2.4). Catalysed by D-lactate dehydrogenase (cytochrome): LDHD (141741978).
Acetyl phosphate <=> Acetate. Acetyl phosphate + H2O <=> Acetate + Orthophosphate (R00317, EC 3.6.1.7). Catalysed by acylphosphatase: ACYP2 (141740256).
Pyruvate <=> Acetyl-CoA. Pyruvate + CoA + NAD+ <=> Acetyl-CoA + CO2 + NADH + H+ (R00209, EC 1.2.1.104). Catalysed by pyruvate dehydrogenase E1 component subunit alpha: PDHA1 (141750416); pyruvate dehydrogenase E1 component subunit beta: PDHB (141749589); dihydrolipoyl dehydrogenase: DLD; pyruvate dehydrogenase E2 component (dihydrolipoyllysine-residue acetyltransferase): DLAT (141732328).
Pyruvate <=> (S)-Lactate. (S)-Lactate + NAD+ <=> Pyruvate + NADH + H+ (R00703, EC 1.1.1.27). Catalysed by L-lactate dehydrogenase: LDHA (141742734), LDHB (141743188).
Pyruvate <=> L-Cysteine. L-Cysteine + H2O <=> Hydrogen sulfide + Pyruvate + Ammonia (R00782, EC 4.4.1.13). Catalysed by kynurenine---oxoglutarate transaminase / cysteine-S-conjugate beta-lyase / glutamine---phenylpyruvate transaminase: KYAT3, KYAT1.
L-Cystine <=> Thiocysteine. L-Cystine + H2O <=> Pyruvate + Ammonia + Thiocysteine (R02408, EC 4.4.1.13). Catalysed by kynurenine---oxoglutarate transaminase / cysteine-S-conjugate beta-lyase / glutamine---phenylpyruvate transaminase: KYAT3, KYAT1.
L-Cysteate <=> 3-Sulfopyruvate. L-Cysteate + 2-Oxoglutarate <=> 3-Sulfopyruvate + L-Glutamate (R02433, EC 2.6.1.1). Catalysed by aspartate aminotransferase, cytoplasmic: GOT1; aspartate aminotransferase, mitochondrial: GOT2.
Pyruvate <=> Mercaptopyruvate. Mercaptopyruvate + Thioredoxin <=> Hydrogen sulfide + Pyruvate + Thioredoxin disulfide (R03105, EC 2.8.1.2). Catalysed by thiosulfate/3-mercaptopyruvate sulfurtransferase: MPST (141740656), 141740695.
Mercaptopyruvate <=> L-Cysteine. L-Cysteine + 2-Oxoglutarate <=> Mercaptopyruvate + L-Glutamate (R00895, EC 2.6.1.3). Catalysed by cysteine transaminase: CISD1 (141745099).
3-Sulfinylpyruvate <=> 3-Sulfino-L-alanine. 3-Sulfino-L-alanine + 2-Oxoglutarate <=> 3-Sulfinylpyruvate + L-Glutamate (R02619, EC 2.6.1.1). Catalysed by aspartate aminotransferase, cytoplasmic: GOT1; aspartate aminotransferase, mitochondrial: GOT2.
3-Sulfino-L-alanine <=> L-Cysteine. L-Cysteine + Oxygen <=> 3-Sulfino-L-alanine (R00893, EC 1.13.11.20). Catalysed by cysteine dioxygenase: CDO1 (141736282).
L-Cysteine + [Enzyme]-cysteine <=> [Enzyme]-S-sulfanylcysteine. [Enzyme]-cysteine + L-Cysteine <=> [Enzyme]-S-sulfanylcysteine + L-Alanine (R07460, EC 2.8.1.7). Catalysed by cysteine desulfurase: NFS1 (141750088).
3-Sulfino-L-alanine <=> Hypotaurine. 3-Sulfino-L-alanine <=> Hypotaurine + CO2 (R02466, EC 4.1.1.15). Catalysed by glutamate decarboxylase: GAD2, GAD1.
Taurine <=> L-Cysteate. L-Cysteate <=> Taurine + CO2 (R01682, EC 4.1.1.15). Catalysed by glutamate decarboxylase: GAD2, GAD1.
Mercaptopyruvate <=> L-Cysteine. L-Cysteine + 2-Oxoglutarate <=> Mercaptopyruvate + Glutamate (R00896, EC 2.6.1.1). Catalysed by aspartate aminotransferase, cytoplasmic: GOT1; aspartate aminotransferase, mitochondrial: GOT2.
Phosphoenolpyruvate <=> Pyruvate. Nucleoside triphosphate + Pyruvate <=> NDP + Phosphoenolpyruvate (R02320, EC 2.7.1.40). Catalysed by pyruvate kinase: PKM.
Oxaloacetate <=> L-Aspartate. L-Aspartate + H2O + Oxygen <=> Oxaloacetate + Ammonia + Hydrogen peroxide (R00357, EC 1.4.3.2). Catalysed by L-amino-acid oxidase: IL4I1.
2-Oxoglutarate <=> Succinyl-CoA. 2-Oxoglutarate + CoA + NAD+ <=> Succinyl-CoA + CO2 + NADH + H+ (R08549, EC 1.2.1.105). Catalysed by 2-oxoglutarate dehydrogenase E1 component: OGDH, OGDHL; dihydrolipoyl dehydrogenase: DLD; 2-oxoglutarate dehydrogenase E2 component (dihydrolipoamide succinyltransferase): DLST.
D-Glutamate <=> D-Glutamine. D-Glutamine + H2O <=> D-Glutamate + Ammonia (R01579, EC 3.5.1.2). Catalysed by glutaminase: GLS.
D-Glutamate <=> 5-Oxo-D-proline. D-Glutamate <=> 5-Oxo-D-proline + H2O (R01583, EC 4.2.1.48). Catalysed by D-glutamate cyclase: DGLUCY (141742672).
trans,trans-Farnesyl diphosphate <=> Squalene. 2 trans,trans-Farnesyl diphosphate + NADPH + H+ <=> Squalene + 2 Diphosphate + NADP+ (R06223, EC 2.5.1.21). Catalysed by farnesyl-diphosphate farnesyltransferase: FDFT1.
Lanosterol <=> 4,4-Dimethyl-5alpha-cholesta-8,14,24-trien-3beta-ol. Lanosterol + 6 Reduced ferredoxin + 6 H+ + 3 Oxygen <=> 4,4-Dimethyl-5alpha-cholesta-8,14,24-trien-3beta-ol + Formate + 6 Oxidized ferredoxin + 4 H2O (R12323, EC 1.14.15.36). Catalysed by sterol 14alpha-demethylase: CYP51A1.
Zymosterol <=> 5alpha-Cholesta-7,24-dien-3beta-ol (R04804, EC 5.3.3.5). Catalysed by cholestenol Delta-isomerase: EBP.
Desmosterol <=> Cholesterol. Cholesterol + NADP+ <=> Desmosterol + H+ + NADPH (R01457, EC 1.3.1.72). Catalysed by Delta24-sterol reductase: DHCR24.
7-Dehydrodesmosterol <=> 7-Dehydrocholesterol. 7-Dehydrodesmosterol + NADPH + H+ <=> 7-Dehydrocholesterol + NADP+ (R07507, EC 1.3.1.72). Catalysed by Delta24-sterol reductase: DHCR24.
Lathosterol <=> 5alpha-Cholesta-7,24-dien-3beta-ol. Lathosterol + NADP+ <=> 5alpha-Cholesta-7,24-dien-3beta-ol + NADPH + H+ (R05703, EC 1.3.1.72). Catalysed by Delta24-sterol reductase: DHCR24.
